Streptomycin biosynthesis in Lacticaseibacillus sharpeae JCM 1186 = DSM 20505
Subsystem of Lactobacillus sharpeae JCM 1186 = DSM 20505 (Tjmoutinho/Lactobacillus), a genome-scale metabolic model of Lacticaseibacillus sharpeae JCM 1186 = DSM 20505. It holds 3 reactions and 4 genes.
The model file names no subsystems; reactions are grouped by the subsystem or pathway that their identifiers have in BiGG, VMH, KEGG or MetaCyc, so a group may be only a fragment of its pathway.

- dTDPglucose => H2O + dTDP-4-oxo-6-deoxy-D-glucose in the cytosol. dTDPglucose 4,6-hydro-lyase (EC 4.2.1.46), encoded by 1291052_._5_._peg_._2367.
- ATP + Streptomycin <=> ADP + Streptomycin 6-phosphate in the cytosol. ATP:streptomycin 6-phosphotransferase (EC 2.7.1.72), encoded by 1291052_._5_._peg_._1305 or 1291052_._5_._peg_._726.
- ATP + D-Glucose <=> ADP + H+ + D-glucose-6-phosphate in the cytosol. ATP:D-glucose 6-phosphotransferase (EC 2.7.1.1, 2.7.1.2), encoded by 1291052_._5_._peg_._64.